Sulfoquinovose metabolism - Bacillus subtilis PY79
KEGG pathway bsp00566
Organism: Bacillus subtilis PY79 (Prokaryotes > Bacteria > Bacilli > Bacillus)
The steps and any description are KEGG's general ones. This genome's genes are matched to them by orthology.
Only part of this genome's gene assignments is listed here.

## Reactions
- (2R)-3-Sulfolactate <=> 3-Sulfopyruvate. (2R)-3-Sulfolactate + NAD+ <=> 3-Sulfopyruvate + NADH + H+ (R07136, EC 1.1.1.37). Catalysed by malate dehydrogenase: U712_14415.
